One subsystem of Path2Models BMID000000140716, a genome-scale metabolic model of Synechocystis sp. PCC 6803 substr. PCC-N: 40 reactions and 58 genes.
The model assigns no subsystems; reactions are grouped by the KEGG pathway of their KEGG reaction, so a group may be only a fragment of its pathway. Arrows are two-way because the pipeline did not curate directions.

- D-fructofuranose 1,6-bisphosphate(4-) <=> D-glyceraldehyde 3-phosphate + glycerone phosphate in the intracellular. D-fructose-1,6-bisphosphate D-glyceraldehyde-3-phosphate-lyase (glycerone-phosphate-forming) (EC 4.1.2.13), encoded by SYNPCCN_1828 or SYNPCCN_2217 or MetaCyc_GJOT_1852_MONOMER or MetaCyc_GJOT_2257_MONOMER.
- H(+) + NADH(2-) + 3-phosphonato-D-glyceroyl phosphate(4-) <=> D-glyceraldehyde 3-phosphate + NAD(+) + phosphate in the intracellular. D-glyceraldehyde-3-phosphate:NAD+ oxidoreductase (phosphorylating) (EC 1.2.1.12, 1.2.1.13, 1.2.1.59), encoded by SYNPCCN_1034 or SYNPCCN_2927 or MetaCyc_GJOT_2977_MONOMER.
- glycerone phosphate <=> D-glyceraldehyde 3-phosphate in the intracellular. D-glyceraldehyde-3-phosphate aldose-ketose-isomerase (EC 5.3.1.1), encoded by SYNPCCN_2178 or MetaCyc_GJOT_2214_MONOMER.
- H(+) + 3-phosphonato-D-glyceroyl phosphate(4-) + NADPH <=> NADP(+) + D-glyceraldehyde 3-phosphate + phosphate in the intracellular. D-glyceraldehyde-3-phosphate:NADP+ oxidoreductase (phosphorylating) (EC 1.2.1.13, 1.2.1.59), encoded by SYNPCCN_2927 or SYNPCCN_1034 or MetaCyc_GJOT_1047_MONOMER or MetaCyc_GJOT_2977_MONOMER.
- H2O + NADP(+) + D-glyceraldehyde 3-phosphate <=> 2 H(+) + 3-phospho-D-glycerate + NADPH in the intracellular. D-glyceraldehyde 3-phosphate:NADP+ oxidoreductase (EC 1.2.1.9), encoded by MetaCyc_GJOT_1047_MONOMER.
- 3-phospho-D-glycerate <=> 2-phospho-D-glycerate in the intracellular. 2-Phospho-D-glycerate 2,3-phosphomutase (EC 5.4.2.1, 5.4.2.4), encoded by SYNPCCN_0073 or SYNPCCN_0919 or SYNPCCN_2038 or SYNPCCN_2411 or MetaCyc_GJOT_72_MONOMER or MetaCyc_GJOT_2069_MONOMER.
- H2O + phosphoenolpyruvate <=> 2-phospho-D-glycerate in the intracellular. 2-phospho-D-glycerate hydro-lyase (phosphoenolpyruvate-forming) (EC 4.2.1.11), encoded by SYNPCCN_3041 or MetaCyc_GJOT_3100_MONOMER.
- 3-phosphonato-D-glyceroyl phosphate(4-) + ADP <=> 3-phospho-D-glycerate + ATP in the intracellular. ATP:3-phospho-D-glycerate 1-phosphotransferase (EC 2.7.2.3), encoded by SYNPCCN_1948 or MetaCyc_GJOT_1976_MONOMER.
- H(+) + NADPH + acetaldehyde <=> ethanol + NADP(+) in the intracellular. Ethanol:NADP+ oxidoreductase (EC 1.1.1.1, 1.1.1.184, 1.1.1.191, 1.1.1.2, 1.1.1.21, 1.1.1.215, 1.1.1.263, 1.1.1.265, 1.1.1.283, 1.1.1.71, 1.1.1.72, 1.1.1.79, 1.1.1.91), encoded by SYNPCCN_0589.
- H(+) + NADH(2-) + acetaldehyde <=> ethanol + NAD(+) in the intracellular. ethanol:NAD+ oxidoreductase (EC 1.1.1.1, 1.1.1.6, 1.1.1.71, 1.1.1.78), encoded by SYNPCCN_0589.
- 2 H(+) + 2 ferrocytochrome c + acetaldehyde <=> 2 ferricytochrome c + ethanol in the intracellular. ethanol:cytochrome c oxidoreductase (EC 1.1.2.8), encoded by SYNPCCN_0589.
- 2 H(+) + 2 a reduced cytochrome cL + acetaldehyde <=> ethanol + 2 Cytochrome cL in the intracellular. ethanol:cytochrome c oxidoreductase (EC 1.1.2.7), encoded by SYNPCCN_0589.
- H(+) + NADH(2-) + Enzyme N6-(lipoyl)lysine <=> dihydrolipoylprotein + NAD(+) in the intracellular. enzyme N6-(dihydrolipoyl)lysine:NAD+ oxidoreductase (EC 1.8.1.4), encoded by SYNPCCN_0179 or SYNPCCN_0870 or SYNPCCN_2019 or SYNPCCN_2041.
- dihydrolipoylprotein + acetyl-CoA(4-) <=> CoA + [Dihydrolipoyllysine-residue acetyltransferase] S-acetyldihydrolipoyllysine in the intracellular. acetyl-CoA:enzyme N6-(dihydrolipoyl)lysine S-acetyltransferase (EC 2.3.1.12), encoded by SYNPCCN_2041 or SYNPCCN_0179 or SYNPCCN_0870 or SYNPCCN_2019.
- H(+) + [Dihydrolipoyllysine-residue acetyltransferase] S-acetyldihydrolipoyllysine + Thiamine diphosphate <=> 2-Hydroxyethyl-ThPP + Enzyme N6-(lipoyl)lysine in the intracellular. R03270 (EC 1.2.4.1), encoded by SYNPCCN_0870 or SYNPCCN_2019 or SYNPCCN_0179 or SYNPCCN_2041.
- H(+) + H(+) + pyruvate + Thiamine diphosphate <=> CO(2) + 2-Hydroxyethyl-ThPP in the intracellular. pyruvate:thiamin diphosphate acetaldehydetransferase (decarboxylating) (EC 1.2.4.1, 2.2.1.6, 4.1.1.1), encoded by SYNPCCN_0870 or SYNPCCN_2019 or SYNPCCN_1400 or SYNPCCN_1407 or SYNPCCN_2310 or SYNPCCN_0179 or SYNPCCN_2041 or MetaCyc_GJOT_880_MONOMER or MetaCyc_GJOT_2049_MONOMER.
- H(+) + CO(2) + reduced ferredoxin + acetyl-CoA(4-) <=> CoA + oxidized ferredoxin + pyruvate in the intracellular. pyruvate:ferredoxin 2-oxidoreductase (CoA-acetylating) (EC 1.2.7.-, 1.2.7.1), encoded by SYNPCCN_0179 or SYNPCCN_0870 or SYNPCCN_2019 or SYNPCCN_2041 or SYNPCCN_2809 or MetaCyc_GJOT_2857_MONOMER.
- pyruvate + ATP <=> H(+) + ADP + phosphoenolpyruvate in the intracellular. ATP:pyruvate 2-O-phosphotransferase (EC 2.7.1.40), encoded by SYNPCCN_0999 or SYNPCCN_2657 or SYNPCCN_2023 or SYNPCCN_2703 or MetaCyc_GJOT_2704_MONOMER or MetaCyc_GJOT_1012_MONOMER.
- CO(2) + ADP + phosphoenolpyruvate <=> ATP + oxaloacetate in the intracellular. ATP:oxaloacetate carboxy-lyase (transphosphorylating;phosphoenolpyruvate-forming) (EC 4.1.1.49), encoded by SYNPCCN_1817.
- H(+) + oxaloacetate + GTP <=> CO(2) + GDP(2-) + phosphoenolpyruvate in the intracellular. GTP:oxaloacetate carboxy-lyase (adding GTP;phosphoenolpyruvate-forming) (EC 4.1.1.32), encoded by SYNPCCN_1817.
- H(+) + CO(2) + phosphoenolpyruvate + IDP <=> ITP(3-) + oxaloacetate in the intracellular. ITP:oxaloacetate carboxy-lyase (adding ITP; phosphoenolpyruvate-forming) (EC 4.1.1.32, 4.1.1.49), encoded by SYNPCCN_1817.
- H(+) + NADH(2-) + pyruvate <=> (S)-lactate + NAD(+) in the intracellular. (S)-Lactate:NAD+ oxidoreductase (EC 1.1.1.27), encoded by MetaCyc_GJOT_2551_MONOMER.
- H2O + acetaldehyde + NAD(+) <=> 2 H(+) + NADH(2-) + acetate in the intracellular. Acetaldehyde:NAD+ oxidoreductase (EC 1.17.1.4, 1.2.1.18, 1.2.1.19, 1.2.1.21, 1.2.1.22, 1.2.1.24, 1.2.1.28, 1.2.1.3, 1.2.1.31, 1.2.1.32, 1.2.1.36, 1.2.1.39, 1.2.1.41, 1.2.1.46, 1.2.1.47, 1.2.1.48, 1.2.1.5, 1.2.1.69, 1.2.1.8, 1.5.1.12), encoded by MetaCyc_GJOT_2647_MONOMER.
- diphosphate(3-) + AMP + acetyl-CoA(4-) <=> CoA + acetate + ATP in the intracellular. Acetate:CoA ligase (AMP-forming) (EC 6.2.1.1), encoded by SYNPCCN_2534 or MetaCyc_GJOT_2581_MONOMER.
- CoA + acetate + ATP <=> acetyl-CoA(4-) + ADP + phosphate in the intracellular. Acetate:CoA ligase (ADP-forming) (EC 6.2.1.13), encoded by SYNPCCN_2534 or MetaCyc_GJOT_2581_MONOMER.
- H(+) + D-fructofuranose 1,6-bisphosphate(4-) + ADP <=> ATP + beta-D-fructofuranose 6-phosphate(2-) in the intracellular. ATP:D-fructose-6-phosphate 1-phosphotransferase (EC 2.7.1.11), encoded by SYNPCCN_0269 or SYNPCCN_2805 or SYNPCCN_1411 or SYNPCCN_1843 or MetaCyc_GJOT_272_MONOMER or MetaCyc_GJOT_2853_MONOMER.
- H2O + D-fructofuranose 1,6-bisphosphate(4-) <=> beta-D-fructofuranose 6-phosphate(2-) + phosphate in the intracellular. D-Fructose-1,6-bisphosphate 1-phosphohydrolase (EC 3.1.3.11), encoded by SYNPCCN_1411 or SYNPCCN_1843 or SYNPCCN_0269 or SYNPCCN_2805 or MetaCyc_GJOT_1429_MONOMER or MetaCyc_GJOT_1867_MONOMER.
- beta-D-fructofuranose 6-phosphate(2-) <=> alpha-D-glucose 6-phosphate(2-) in the intracellular. alpha-D-Glucose 6-phosphate ketol-isomerase (EC 5.3.1.9), encoded by SYNPCCN_1592 or MetaCyc_GJOT_1613_MONOMER.
- alpha-D-glucose 6-phosphate(2-) <=> alpha-D-glucose 1-phosphate(2-) in the intracellular. alpha-D-Glucose 1-phosphate 1,6-phosphomutase (EC 5.4.2.10, 5.4.2.2, 5.4.2.5, 5.4.2.6, 5.4.2.8), encoded by SYNPCCN_3051 or MetaCyc_GJOT_3110_MONOMER.
- alpha-D-glucose 6-phosphate(2-) <=> beta-D-glucose 6-phosphate(2-) in the intracellular. alpha-D-Glucose 6-phosphate ketol-isomerase (EC 5.1.3.15, 5.3.1.9), encoded by SYNPCCN_1592.
- beta-D-fructofuranose 6-phosphate(2-) <=> beta-D-glucose 6-phosphate(2-) in the intracellular. D-glucose-6-phosphate aldose-ketose-isomerase (EC 5.3.1.9), encoded by SYNPCCN_1592 or MetaCyc_GJOT_1613_MONOMER.
- H(+) + beta-D-glucose 6-phosphate(2-) + ADP <=> beta-D-glucose + ATP in the intracellular. ATP:beta-D-glucose 6-phosphotransferase (EC 2.7.1.1, 2.7.1.2), encoded by SYNPCCN_2066 or SYNPCCN_2647 or MetaCyc_GJOT_2694_MONOMER.
- beta-D-glucose + an oligophosphate <=> an oligophosphate + beta-D-glucose 6-phosphate(2-) in the intracellular. Polyphosphate:D-glucose 6-phosphotransferase (EC 2.7.1.63), encoded by SYNPCCN_2066 or SYNPCCN_2647.
- an oligophosphate + alpha-D-glucose <=> an oligophosphate + alpha-D-glucose 6-phosphate(2-) in the intracellular. Polyphosphate:D-glucose 6-phosphotransferase (EC 2.7.1.63), encoded by SYNPCCN_2066 or SYNPCCN_2647.
- H(+) + alpha-D-glucose 6-phosphate(2-) + ADP <=> ATP + alpha-D-glucose in the intracellular. ATP:alpha-D-glucose 6-phosphotransferase (EC 2.7.1.1, 2.7.1.2), encoded by SYNPCCN_2066 or SYNPCCN_2647.
- H2O + alpha-D-glucose 6-phosphate(2-) <=> phosphate + alpha-D-glucose in the intracellular. alpha-D-Glucose 6-phosphate phosphohydrolase (EC 3.1.3.9), encoded by SYNPCCN_2066 or SYNPCCN_2647.
- H(+) + AMP + alpha-D-glucose 6-phosphate(2-) <=> ADP + alpha-D-glucose in the intracellular. ADP:D-glucose 6-phosphotransferase (EC 2.7.1.147), encoded by SYNPCCN_2066 or SYNPCCN_2647.
- beta-D-glucose <=> alpha-D-glucose in the intracellular. D-glucose 1-epimerase (EC 5.1.3.3), no gene assigned.
- H(+) + AMP + beta-D-glucose 6-phosphate(2-) <=> beta-D-glucose + ADP in the intracellular. ADP:D-glucose 6-phosphotransferase (EC 2.7.1.147), encoded by SYNPCCN_2066 or SYNPCCN_2647.
- H(+) + AMP + D-fructofuranose 1,6-bisphosphate(4-) <=> ADP + beta-D-fructofuranose 6-phosphate(2-) in the intracellular. ADP:D-fructose-6-phosphate 1-phosphotransferase (EC 2.7.1.146), encoded by SYNPCCN_0269 or SYNPCCN_1411 or SYNPCCN_1843 or SYNPCCN_2805.

Subsystem: Glycolysis / Gluconeogenesis